L-lysine fermentation to acetate and butanoate in an organism that the file does not name
Subsystem of halo_metacycmodel_60 (Halo-GEM), a genome-scale metabolic model of an organism that the file does not name. It holds 5 reactions and 8 genes.

reaction | equation | compartment | EC | gene rule | PMID
ACETYL-COA-ACETYLTRANSFER-RXN: acetyl-CoA C-acetyltransferase;acetoacetyl-CoA thiolase;acetyl-CoA acetyltransferase;acetoacetyl-CoA beta-ketothiolase | 2 acetyl-CoA <=> acetoacetyl-CoA + CoA | system | 2.3.1.9 | g2299 or g3280 or g3298 | -
2.8.3.9-RXN: butyryl-CoA:acetoacetate CoA-transferase;butyrate-acetoacetate CoA-transferase | acetoacetate + butanoyl-CoA <=> acetoacetyl-CoA + butanoate | system | 2.8.3.9 | g2208 | -
ACETATEKIN-RXN: acetate kinase | acetate + ATP <=> acetyl phosphate + ADP | system | 2.7.2.1 | g0103 or g2905 | -
PHOSACETYLTRANS-RXN: phosphate acetyltransferase;phosphotransacetylase | acetyl-CoA + phosphate <=> acetyl phosphate + CoA | system | 2.3.1.8 | g2904 | -
R125-RXN: 3-keto-5-aminohexanoate cleavage enzyme;3-keto,5-aminohexanoate cleavage enzyme | acetyl-CoA + (S)-5-amino-3-oxohexanoate <=> acetoacetate + (S)-3-aminobutanoyl-CoA | system | 2.3.1.247 | g0483 | -

Genes: g2299, g3280, g3298, g0103, g2905, g2208, g0483, g2904